AGORA2 Salmonella enterica subsp enterica serovar Typhi str CT18: Vitamin B6 metabolism
Organism: Salmonella enterica subsp enterica serovar Typhi str CT18
15 reactions and 20 genes.

reaction | equation | compartment | EC | gene rule | PMID
E4PD: Erythrose 4-phosphate dehydrogenase | D-Erythrose 4-phosphate + H2O + NAD+ <=> 4-Phospho-D-erythronate + 2 H+ + NADH | cytosol | 1.2.1.72 | STY1825 or STY3228 | -
PERD: Erythronate 4-phosphate (4per) dehydrogenase | 4-Phospho-D-erythronate + NAD+ <=> H+ + NADH + 2-Oxo-3-hydroxy-4-phosphobutanoate | cytosol | 1.1.1.290 | 220341.7.2634_3.peg | -
OHPBAT: O-Phospho-4-hydroxy-L-threonine:2-oxoglutarate aminotransferase | L-glutamate + 2-Oxo-3-hydroxy-4-phosphobutanoate <=> 2-Oxoglutarate + O-Phospho-4-hydroxy-L-threonine | cytosol | 2.6.1.52 | 220341.7.986.peg | -
4HTHRS: 4-Hydroxy-L-threonine synthase | H2O + O-Phospho-4-hydroxy-L-threonine => 4-Hydroxy-L-threonine + phosphate | cytosol | 4.2.3.1 | STY0004 or NP_454614.1 | -
PHTHRDH: NAD-dependent threonine 4-phosphate dehydrogenase | NAD+ + O-Phospho-4-hydroxy-L-threonine <=> 2-Amino-3-oxo-4-phosphonooxybutyrate + H+ + NADH | cytosol | 1.1.1.262 | 220341.7.105_6.peg | -
AMOPBHL: 4-hydroxythreonine-4-phosphate dehydrogenase | 2-Amino-3-oxo-4-phosphonooxybutyrate + H+ => 3-Amino-2-oxopropyl phosphate + CO2 | cytosol | 1.1.1.262 | STY0185 or STY0106 | -
PDX5PSYN: pyridoxine 5-phosphate synthase | 3-Amino-2-oxopropyl phosphate + 1-deoxy-D-xylulose 5-phosphate => 2 H2O + H+ + Pyridoxine 5-phosphate + phosphate | cytosol | 2.6.99.2 | 220341.7.2872.peg | -
PDX5PO: Pyridoxine 5-Phosphate Oxidase | O2 + Pyridoxine 5-phosphate => Hydrogen peroxide + Pyridoxal 5-phosphate | cytosol | 1.4.3.5 | 220341.7.1684.peg | -
PYDXPP: Pyridoxal 5-Phosphate Phosphatase | H2O + Pyridoxal 5-phosphate => phosphate + Pyridoxal | cytosol | 3.1.3.74 | 220341.7.3950_16.peg or 220341.7.821_16.peg | -
PYDXK: Pyridoxal Kinase | ATP + Pyridoxal => ADP + H+ + Pyridoxal 5-phosphate | cytosol | 2.7.1.35 | 220341.7.1682_11.peg or 220341.7.2709_11.peg | -
PDX5PO2: pyridoxine 5-phosphate oxidase (anaerboic | NAD+ + Pyridoxine 5-phosphate => H+ + NADH + Pyridoxal 5-phosphate | cytosol | 1.4.3.5 | - | -
POTOR: 4-(phosphonooxy)threonine:NAD oxidoreductase | NAD+ + O-Phospho-4-hydroxy-L-threonine <=> 3-Amino-2-oxopropyl phosphate + CO2 + NADH | cytosol | - | STY0106 or STY0185 | -
PYDAMK: Pyridoxamine Kinase | ATP + Pyridoxamine => ADP + H+ + Pyridoxamine 5-phosphate | cytosol | 2.7.1.35 | STY2672 or (STY0003 or NP_454613.1) | -
PYAM5POr: Pyridoxamine 5-Phosphate Oxidase | H2O + O2 + Pyridoxamine 5-phosphate => Hydrogen peroxide + Ammonium + Pyridoxal 5-phosphate | cytosol | 1.4.3.5 | NP_456082.1 or STY1674 | -
PYDXNK: Pyridoxine Kinase | ATP + Pyridoxine => ADP + H+ + Pyridoxine 5-phosphate | cytosol | 2.7.1.35 | STY2672 or (STY0003 or NP_454613.1) | -